A KEGG organism pathway
Organism: Oreochromis aureus (blue tilapia) (Eukaryotes > Animals > Fishes > other Teleostei) (part 9 of 14)
Derived from the reference map by orthology, which does not show that the pathway is active here.

## Further reactions
  Adenosine <=> Adenine. Adenosine + Orthophosphate <=> Adenine + alpha-D-Ribose 1-phosphate (R01561, EC 2.4.2.1). Catalysed by purine-nucleoside phosphorylase: pnp5a, pnp4a, pnp6, 116326705; purine-nucleoside/S-methyl-5'-thioadenosine phosphorylase / adenosine deaminase: lacc1.
  AMP <=> Adenine. AMP + Diphosphate <=> Adenine + 5-Phospho-alpha-D-ribose 1-diphosphate (R00190, EC 2.4.2.7). Catalysed by adenine phosphoribosyltransferase: aprt (116333037).
  P1,P4-Bis(5'-adenosyl)tetraphosphate <=> ATP. P1,P4-Bis(5'-adenosyl)tetraphosphate + H2O <=> ATP + AMP (R00184, EC 3.6.1.17). Catalysed by bis(5'-nucleosidyl)-tetraphosphatase: nudt2 (116326528).
  ATP <=> AMP. ATP + H2O <=> AMP + Diphosphate (R00087, EC 3.6.1.9). Catalysed by ectonucleotide pyrophosphatase/phosphodiesterase family member 1/3: 116317227, enpp1.
  ATP <=> 3',5'-Cyclic AMP. ATP <=> 3',5'-Cyclic AMP + Diphosphate (R00089, EC 4.6.1.1). Catalysed by adenylate cyclase 1: adcy1a, 116318699; adenylate cyclase 2: adcy2b, adcy2a; adenylate cyclase 3: 116309546, adcy3a; adenylate cyclase 5: adcy5; adenylate cyclase 6: 116310917, adcy6b; adenylate cyclase 7: adcy7; adenylate cyclase 8: si:dkey-206f10.1, adcy8, 116325033; adenylate cyclase 9: adcy9a, 116321439.
  3',5'-Cyclic AMP <=> AMP. 3',5'-Cyclic AMP + H2O <=> AMP (R00191, EC 3.1.4.17, 3.1.4.53). Catalysed by cAMP-specific phosphodiesterase 4: pde4ca (116314571), 116318379, pde4a (116321431), pde4d (116328870), 116329979, 116332018, pde4ba (116335039); cGMP-inhibited 3',5'-cyclic phosphodiesterase B: pde3b; dual 3',5'-cyclic-AMP and -GMP phosphodiesterase 11: pde11a, pde11al; calcium/calmodulin-dependent 3',5'-cyclic nucleotide phosphodiesterase: 116320740, pde1a, pde1ca, pde1cb; cGMP-dependent 3',5'-cyclic phosphodiesterase: pde2a; high affinity cAMP-specific 3',5'-cyclic phosphodiesterase 7: 116309563, pde7a (116319769); high affinity cAMP-specific and IBMX-insensitive 3',5'-cyclic phosphodiesterase 8: pde8a (116311663), pde8b (116315915); cAMP and cAMP-inhibited cGMP 3',5'-cyclic phosphodiesterase 10: pde10a; cGMP-inhibited 3',5'-cyclic phosphodiesterase A: 116322886, 116332615.
  dATP <=> dADP. dATP + Pyruvate <=> dADP + Phosphoenolpyruvate (R01138, EC 2.7.1.40). Catalysed by pyruvate kinase: pklr, pkma, 116332709.
  dADP <=> dAMP. ATP + dAMP <=> ADP + dADP (R01547, EC 2.7.4.3). Catalysed by adenylate kinase: 116311134, ak5, 116316394, ak7b, ak8, ak1, 116331926, 116331942, ak4; adenylate kinase: ak6; adenylate/nucleoside-diphosphate kinase: ak9.
  dAMP <=> Deoxyadenosine. dAMP + H2O <=> Deoxyadenosine + Orthophosphate (R02088, EC 3.1.3.5, 3.1.3.89). Catalysed by 5'-nucleotidase: nt5c1bb, nt5c1aa, 116317489, 116322287, 116322371, nt5c2l1, 116328635, 116330205, nt5c2b, 116331978, nt5c2a, 120435002; 5'-deoxynucleotidase: hddc2; 5'-nucleotidase: nt5e, 116334805.
  Deoxyadenosine <=> Deoxyinosine. Deoxyadenosine + H2O <=> Deoxyinosine + Ammonia (R02556, EC 3.5.4.4). Catalysed by adenosine deaminase: ada; adenosine deaminase CECR1: ada2a, ada2b.
  Deoxyadenosine <=> Adenine. Deoxyadenosine + Orthophosphate <=> Adenine + 2-Deoxy-D-ribose 1-phosphate (R02557, EC 2.4.2.1). Catalysed by purine-nucleoside phosphorylase: pnp5a, pnp4a, pnp6, 116326705.
  dAMP <=> Deoxyadenosine. ATP + Deoxyadenosine <=> ADP + dAMP (R02089, EC 2.7.1.76). Catalysed by deoxycitidine/deoxyadenosine/deoxyguanosine kinase: dck, zgc:110540.
  Sulfite <=> Sulfate. Sulfite + Oxygen + H2O <=> Sulfate + Hydrogen peroxide (R00533, EC 1.8.3.1). Catalysed by sulfite oxidase: suox (116326642).
  Hydrogen sulfide <=> S-Sulfanylglutathione. Hydrogen sulfide + Glutathione + Quinone <=> S-Sulfanylglutathione + Hydroquinone (R11929, EC 1.8.5.8). Catalysed by eukaryotic sulfide quinone oxidoreductase: sqor (116332636).
  S-Sulfanylglutathione <=> Sulfite. S-Sulfanylglutathione + Oxygen + H2O <=> Glutathione + Sulfite (R08678, EC 1.13.11.18). Catalysed by sulfur dioxygenase: 116325105, ethe1 (116325120), 116325138.
  Cob(I)yrinate a,c diamide <=> Adenosyl cobyrinate a,c diamide. Cob(I)yrinate a,c diamide + ATP <=> Adenosyl cobyrinate a,c diamide + Triphosphate (R05220, EC 2.5.1.17). Catalysed by cob(I)alamin adenosyltransferase: mmab.
  1-(5'-Phosphoribosyl)-5-amino-4-imidazolecarboxamide <=> 5-Amino-4-imidazolecarboxyamide. 1-(5'-Phosphoribosyl)-5-amino-4-imidazolecarboxamide + Diphosphate <=> 5-Amino-4-imidazolecarboxyamide + 5-Phospho-alpha-D-ribose 1-diphosphate (R04378, EC 2.4.2.7). Catalysed by adenine phosphoribosyltransferase: aprt.
  Hypoxanthine <=> Deoxyinosine. Deoxyinosine + Orthophosphate <=> Hypoxanthine + 2-Deoxy-D-ribose 1-phosphate (R02748, EC 2.4.2.1). Catalysed by purine-nucleoside phosphorylase: pnp5a, pnp4a, pnp6, 116326705.
  IMP <=> Hypoxanthine. IMP + Diphosphate <=> Hypoxanthine + 5-Phospho-alpha-D-ribose 1-diphosphate (R01132, EC 2.4.2.8). Catalysed by hypoxanthine phosphoribosyltransferase: hprt1l, hprt1.
  IMP <=> GMP. IMP + Ammonia + NADP+ <=> GMP + NADPH + H+ (R01134, EC 1.7.1.7). Catalysed by GMP reductase: gmpr (116322322), gmpr2 (116333570), 120433519.
  Dimethylallyl diphosphate <=> tRNA containing 6-isopentenyladenosine. Dimethylallyl diphosphate + tRNA adenine <=> Diphosphate + tRNA containing 6-isopentenyladenosine (R01122, EC 2.5.1.75). Catalysed by tRNA dimethylallyltransferase: trit1 (116320539).
  3-Methyl-2-oxobutanoic acid <=> [Dihydrolipoyllysine-residue (2-methylpropanoyl)transferase] S-(2-methylpropanoyl)dihydrolipoyllysine. 3-Methyl-2-oxobutanoic acid + Enzyme N6-(lipoyl)lysine <=> [Dihydrolipoyllysine-residue (2-methylpropanoyl)transferase] S-(2-methylpropanoyl)dihydrolipoyllysine + CO2 (R01701, EC 1.2.4.4). Catalysed by 2-oxoisovalerate dehydrogenase E1 component subunit alpha: bckdha; 2-oxoisovalerate dehydrogenase E1 component subunit beta: bckdhb.
  2-Oxobutanoate <=> 2-(alpha-Hydroxypropyl)thiamine diphosphate. 2-Oxobutanoate + Thiamin diphosphate <=> 2-(alpha-Hydroxypropyl)thiamine diphosphate + CO2 (R10996, EC 1.2.4.4). Catalysed by 2-oxoisovalerate dehydrogenase E1 component subunit alpha: bckdha; 2-oxoisovalerate dehydrogenase E1 component subunit beta: bckdhb.
  2-(alpha-Hydroxypropyl)thiamine diphosphate <=> Enzyme N6-(S-propyldihydrolipoyl)lysine. 2-(alpha-Hydroxypropyl)thiamine diphosphate + Enzyme N6-(lipoyl)lysine <=> Enzyme N6-(S-propyldihydrolipoyl)lysine + Thiamin diphosphate (R10997, EC 1.2.4.4). Catalysed by 2-oxoisovalerate dehydrogenase E1 component subunit alpha: bckdha; 2-oxoisovalerate dehydrogenase E1 component subunit beta: bckdhb.
  (S)-3-Methyl-2-oxopentanoic acid <=> [Dihydrolipoyllysine-residue (2-methylpropanoyl)transferase] S-(2-methylbutanoyl)dihydrolipoyllysine. (S)-3-Methyl-2-oxopentanoic acid + Enzyme N6-(lipoyl)lysine <=> [Dihydrolipoyllysine-residue (2-methylpropanoyl)transferase] S-(2-methylbutanoyl)dihydrolipoyllysine + CO2 (R04225, EC 1.2.4.4). Catalysed by 2-oxoisovalerate dehydrogenase E1 component subunit alpha: bckdha; 2-oxoisovalerate dehydrogenase E1 component subunit beta: bckdhb.
  (S)-2-Methylbutanoyl-CoA <=> [Dihydrolipoyllysine-residue (2-methylpropanoyl)transferase] S-(2-methylbutanoyl)dihydrolipoyllysine. (S)-2-Methylbutanoyl-CoA + Enzyme N6-(dihydrolipoyl)lysine <=> CoA + [Dihydrolipoyllysine-residue (2-methylpropanoyl)transferase] S-(2-methylbutanoyl)dihydrolipoyllysine (R03174, EC 2.3.1.168). Catalysed by 2-oxoisovalerate dehydrogenase E2 component (dihydrolipoyl transacylase): dbt.
  alpha-D-Glucose <=> D-Fructose (R00878, EC 5.3.1.5). Catalysed by xylose isomerase: 116320641.
  D-Fructose <=> D-Fructose 6-phosphate. ATP + D-Fructose <=> ADP + D-Fructose 6-phosphate (R00760, EC 2.7.1.1). Catalysed by hexokinase: 116318811, 116318812, hk2, 116328487.
  D-Fructose <=> D-Fructose 1-phosphate. ATP + D-Fructose <=> ADP + D-Fructose 1-phosphate (R00866, EC 2.7.1.3). Catalysed by ketohexokinase: khk (116316674).
  D-Fructose 1-phosphate <=> Glycerone phosphate. D-Fructose 1-phosphate <=> Glycerone phosphate + D-Glyceraldehyde (R02568, EC 4.1.2.13). Catalysed by fructose-bisphosphate aldolase, class I: aldocb, aldoca, aldob, aldoab.
  alpha-D-Glucose <=> beta-D-Glucose (R01602, EC 5.1.3.3). Catalysed by aldose 1-epimerase: galm.
  beta-D-Glucose <=> beta-D-Glucose 6-phosphate. ATP + beta-D-Glucose <=> ADP + beta-D-Glucose 6-phosphate (R01600, EC 2.7.1.1, 2.7.1.2). Catalysed by hexokinase: 116318811, 116318812, hk2, 116328487; glucokinase: gck.
  beta-D-Glucose <=> beta-D-Glucose 6-phosphate. beta-D-Glucose + ADP <=> beta-D-Glucose 6-phosphate + AMP (R09086, EC 2.7.1.147). Catalysed by ADP-dependent glucokinase: adpgk2, adpgk.
  alpha-D-Glucose <=> Dextrin. Dextrin + H2O <=> D-Glucose + Dextrin (R01791, EC 3.2.1.3). Catalysed by maltase-glucoamylase: 116330348, 116331833.
  alpha-D-Glucose 6-phosphate <=> alpha-D-Glucose. alpha-D-Glucose 6-phosphate + H2O <=> alpha-D-Glucose + Orthophosphate (R01788, EC 3.1.3.9). Catalysed by glucose-6-phosphatase: 116323021, g6pc1a.1 (116324018), g6pc1a.2 (116324039), g6pc3 (116336288).
  (Man)1 (Ser/Thr)1 <=> (GlcNAc)1 (Man)1 (Ser/Thr)1. UDP-N-acetyl-D-glucosamine + G13027 <=> UDP + G13026 (R07619, EC 2.4.1.-). Catalysed by beta-1,2-N-acetylglucosaminyltransferase: pomgnt1 (116318355).
  CTP <=> CMP. CTP + H2O <=> CMP + Diphosphate (R00515, EC 3.6.1.9, 3.6.1.-). Catalysed by ectonucleotide pyrophosphatase/phosphodiesterase family member 1/3: 116317227, enpp1; putative bifunctional nucleoside triphosphate pyrophosphatase / methyltransferase: asmtl (116321566).
  CMP <=> Cytidine. CMP + H2O <=> Cytidine + Orthophosphate (R00511, EC 3.1.3.5, 3.1.3.91). Catalysed by 5'-nucleotidase: nt5c1bb, nt5c1aa, 116317489, 116322287, 116322371, nt5c2l1, 116328635, 116330205, nt5c2b, 116331978, nt5c2a, 120435002; 5'-nucleotidase: nt5e, 116334805; 7-methylguanosine nucleotidase: 116329816, 116330972, 116330979, nt5c3a (116333447).
  Cytidine <=> Uridine. Cytidine + H2O <=> Uridine + Ammonia (R01878, EC 3.5.4.5). Catalysed by cytidine deaminase: cdab (116326432), zgc:103586 (116327692).
  Malonate <=> Malonyl-CoA. ATP + Malonate + CoA <=> AMP + Diphosphate + Malonyl-CoA (R12300, EC 6.2.1.76, 6.2.1.-). Catalysed by malonyl-CoA/methylmalonyl-CoA synthetase: acsf3.
  Uracil <=> Pseudouridine 5'-phosphate. Uracil + D-Ribose 5-phosphate <=> Pseudouridine 5'-phosphate + H2O (R01055, EC 4.2.1.70). Catalysed by pseudouridylate synthase / pseudouridine kinase: zgc:136858 (116332693).
  CMP <=> Cytidine. ATP + Cytidine <=> ADP + CMP (R00513, EC 2.7.1.48). Catalysed by uridine kinase: uckl1a (116317199), uckl1b (116324752), si:ch211-243j20.2 (116326035), uck1 (116331882), uck2b (116331986), uck2a (116334438).
  CMP <=> Cytidine. UTP + Cytidine <=> UDP + CMP (R00516). Catalysed by uridine kinase: uckl1a, uckl1b, si:ch211-243j20.2, uck1, uck2b, uck2a.
  CMP <=> Cytidine. GTP + Cytidine <=> GDP + CMP (R00517, EC 2.7.1.48). Catalysed by uridine kinase: uckl1a, uckl1b, si:ch211-243j20.2, uck1, uck2b, uck2a.
  CMP <=> Cytidine. dATP + Cytidine <=> dADP + CMP (R01548). Catalysed by uridine kinase: uckl1a, uckl1b, si:ch211-243j20.2, uck1, uck2b, uck2a.
  CMP <=> Cytidine. dGTP + Cytidine <=> dGDP + CMP (R02091). Catalysed by uridine kinase: uckl1a, uckl1b, si:ch211-243j20.2, uck1, uck2b, uck2a.
  CMP <=> Cytidine. dCTP + Cytidine <=> dCDP + CMP (R02371). Catalysed by uridine kinase: uckl1a, uckl1b, si:ch211-243j20.2, uck1, uck2b, uck2a.
  CMP <=> Cytidine. dUTP + Cytidine <=> dUDP + CMP (R02372). Catalysed by uridine kinase: uckl1a, uckl1b, si:ch211-243j20.2, uck1, uck2b, uck2a.
  CTP <=> CDP. CTP + H2O <=> CDP + Orthophosphate (R00569, EC 3.6.1.5). Catalysed by apyrase: entpd3, entpd1.
  CDP <=> CMP. ATP + CMP <=> ADP + CDP (R00512, EC 2.7.4.14). Catalysed by UMP-CMP kinase: cmpk1; UMP-CMP kinase 2, mitochondrial: cmpk2.
  CDP <=> CMP. CDP + H2O <=> CMP + Orthophosphate (R00514, EC 3.6.1.5). Catalysed by apyrase: entpd3, entpd1.
  dCTP <=> dCMP. dCTP + H2O <=> dCMP + Diphosphate (R01668, EC 3.6.1.12). Catalysed by dCTP diphosphatase: dctpp1 (116333718).
  UTP <=> UDP. UTP + H2O <=> UDP + Orthophosphate (R00159, EC 3.6.1.5). Catalysed by apyrase: entpd3, entpd1.
  dUDP <=> dUMP. ATP + dUMP <=> ADP + dUDP (R02098, EC 2.7.4.9). Catalysed by dTMP kinase: dtymk.
  dUMP <=> dCMP. dCMP + H2O <=> dUMP + Ammonia (R01663, EC 3.5.4.12). Catalysed by dCMP deaminase: 116334851.
  L-Lysine + Biotin <=> Biocytin. Biocytin + H2O <=> Biotin + L-Lysine (R01077, EC 3.5.1.12). Catalysed by biotinidase: 116318428, 116333647, btd (116333669), 116333671.
  D-Proline <=> 1-Pyrroline-2-carboxylate. D-Proline + Oxygen <=> 1-Pyrroline-2-carboxylate + Hydrogen peroxide (R02894, EC 1.4.3.3). Catalysed by D-amino-acid oxidase: 116332486.
  Cadaverine <=> 5-Aminopentanal. Cadaverine + H2O + Oxygen <=> 5-Aminopentanal + Ammonia + Hydrogen peroxide (R06740, EC 1.4.3.21). Catalysed by primary-amine oxidase: aoc2 (116335599).
  (S)-2,3,4,5-Tetrahydropyridine-2-carboxylate <=> L-Pipecolate. L-Pipecolate + Oxygen <=> (S)-2,3,4,5-Tetrahydropyridine-2-carboxylate + Hydrogen peroxide (R02204, EC 1.5.3.7). Catalysed by sarcosine oxidase / L-pipecolate oxidase: pipox.
  D-Serine <=> Pyruvate. D-Serine <=> Pyruvate + Ammonia (R00221, EC 4.3.1.18). Catalysed by D-serine ammonia-lyase: zgc:162816 (116332945).
  L-Serine <=> Dehydroalanine. L-Serine <=> Dehydroalanine + H2O (R00590, EC 4.3.1.17). Catalysed by L-serine/L-threonine ammonia-lyase: sdsl, 116323077.
  L-Serine <=> L-Cysteine. L-Serine + Hydrogen sulfide <=> L-Cysteine + H2O (R00891, EC 4.2.1.22). Catalysed by cystathionine beta-synthase: cbsb, 116318484.
  L-Serine <=> 5,10-Methylenetetrahydromethanopterin. L-Serine + 5,6,7,8-Tetrahydromethanopterin <=> 5,10-Methylenetetrahydromethanopterin + Glycine + H2O (R09099, EC 2.1.2.1). Catalysed by glycine hydroxymethyltransferase: 116319001, shmt2, 116320766, shmt1.
  UDP-N-acetyl-alpha-D-glucosamine <=> Chitin. UDP-N-acetyl-alpha-D-glucosamine + Chitin <=> UDP + Chitin (R02335, EC 2.4.1.16). Catalysed by chitin synthase: 116320893, chs1 (116321801), 116322643, 120435548.
  Chitin <=> N-Acetyl-D-glucosamine. Chitin + H2O <=> N-Acetyl-D-glucosamine + Chitin (R01206, EC 3.2.1.14). Catalysed by chitinase: 116310084, 116310087, 116310088, 116310959, 116320500, 116326465.
  N-Acetyl-D-glucosamine <=> N-Acetyl-D-mannosamine (R01207, EC 5.1.3.8). Catalysed by N-acylglucosamine 2-epimerase: 116326139.
  Chitin <=> Chitobiose. Chitin + H2O <=> Chitobiose + Chitin (R02334, EC 3.2.1.14). Catalysed by chitinase: 116310084, 116310087, 116310088, 116310959, 116320500, 116326465.
  Chitobiose <=> N-Acetyl-D-glucosamine. Chitobiose + H2O <=> 2 N-Acetyl-D-glucosamine (R00022, EC 3.2.1.52). Catalysed by hexosaminidase: hexb, hexa.
  Uroporphyrinogen I <=> Coproporphyrinogen I. Uroporphyrinogen I <=> Coproporphyrinogen I + 4 CO2 (R04972, EC 4.1.1.37). Catalysed by uroporphyrinogen decarboxylase: urod.
  Heme <=> Biliverdin. Heme + 3 [Reduced NADPH---hemoprotein reductase] + 3 Oxygen <=> Biliverdin + CO + Fe2+ + 3 [Oxidized NADPH---hemoprotein reductase] + 3 H2O (R00311, EC 1.14.14.18). Catalysed by heme oxygenase 1: 116321400, hmox1a (116326933); heme oxygenase 2: hmox2a (116310603), hmox2b (116321440).
  Heme <=> Cytochrome c. Cytochrome c <=> Apocytochrome c + Heme (R02480, EC 4.4.1.17). Catalysed by cytochrome c heme-lyase: 116331576.
  Heme <=> Heme O. Heme + H2O + trans,trans-Farnesyl diphosphate <=> Heme O + Diphosphate (R07411, EC 2.5.1.141). Catalysed by heme o synthase: cox10 (116336309).
  Heme O <=> Heme A. Heme O + H2O + 2 Acceptor <=> Heme A + 2 Reduced acceptor (R07412, EC 1.17.99.9). Catalysed by heme a synthase: cox15 (116319613).
  L-Proline <=> Hydroxyproline. L-Proline + 2-Oxoglutarate + Oxygen <=> Hydroxyproline + Succinate + CO2 (R01252, EC 1.14.11.2). Catalysed by prolyl 4-hydroxylase: p4ha2 (116309372), p4ha1a (116315426), p4ha3 (116316379), p4ha1b (116322240).
  Hydroxyproline <=> L-1-Pyrroline-3-hydroxy-5-carboxylate. Hydroxyproline + NAD+ <=> L-1-Pyrroline-3-hydroxy-5-carboxylate + NADH + H+ (R03291, EC 1.5.1.2). Catalysed by pyrroline-5-carboxylate reductase: pycr1a, pycr3, pycr1b.
  Hydroxyproline <=> L-1-Pyrroline-3-hydroxy-5-carboxylate. Hydroxyproline + NADP+ <=> L-1-Pyrroline-3-hydroxy-5-carboxylate + NADPH + H+ (R03293, EC 1.5.1.2). Catalysed by pyrroline-5-carboxylate reductase: pycr1a, pycr3, pycr1b.
  Hydroxyproline <=> L-1-Pyrroline-3-hydroxy-5-carboxylate. Hydroxyproline + Quinone <=> L-1-Pyrroline-3-hydroxy-5-carboxylate + Hydroquinone (R03295, EC 1.5.5.3). Catalysed by hydroxyproline dehydrogenase: prodh2 (116327639).
  alpha-D-Ribose 1-phosphate <=> D-Ribose 5-phosphate (R01057, EC 5.4.2.2, 5.4.2.7). Catalysed by phosphoglucomutase: 116331998, pgm1; phosphoglucomutase / phosphopentomutase: pgm2.
  UMP <=> UTP. UTP + H2O <=> UMP + Diphosphate (R00662, EC 3.6.1.9, 3.6.1.-). Catalysed by ectonucleotide pyrophosphatase/phosphodiesterase family member 1/3: 116317227, enpp1; putative bifunctional nucleoside triphosphate pyrophosphatase / methyltransferase: asmtl.
  UMP <=> Uridine. UMP + H2O <=> Uridine + Orthophosphate (R00963, EC 3.1.3.5). Catalysed by 5'-nucleotidase: nt5c1bb, nt5c1aa, 116317489, 116322287, 116322371, nt5c2l1, 116328635, 116330205, nt5c2b, 116331978, nt5c2a, 120435002; 5'-nucleotidase: nt5e, 116334805.
  UMP <=> Uridine. UTP + Uridine <=> UDP + UMP (R00967). Catalysed by uridine kinase: uckl1a, uckl1b, si:ch211-243j20.2, uck1, uck2b, uck2a.
  UMP <=> Uridine. GTP + Uridine <=> GDP + UMP (R00968, EC 2.7.1.48). Catalysed by uridine kinase: uckl1a, uckl1b, si:ch211-243j20.2, uck1, uck2b, uck2a.
  UMP <=> Uridine. ITP + Uridine <=> IDP + UMP (R00970). Catalysed by uridine kinase: uckl1a, uckl1b, si:ch211-243j20.2, uck1, uck2b, uck2a.
  UMP <=> Uridine. dGTP + Uridine <=> dGDP + UMP (R01880). Catalysed by uridine kinase: uckl1a, uckl1b, si:ch211-243j20.2, uck1, uck2b, uck2a.
  UMP <=> Uridine. dTTP + Uridine <=> dTDP + UMP (R02097). Catalysed by uridine kinase: uckl1a, uckl1b, si:ch211-243j20.2, uck1, uck2b, uck2a.
  UMP <=> Uridine. dCTP + Uridine <=> dCDP + UMP (R02327). Catalysed by uridine kinase: uckl1a, uckl1b, si:ch211-243j20.2, uck1, uck2b, uck2a.
  UMP <=> Uridine. dUTP + Uridine <=> dUDP + UMP (R02332). Catalysed by uridine kinase: uckl1a, uckl1b, si:ch211-243j20.2, uck1, uck2b, uck2a.
  Riboflavin <=> FMN. FMN + H2O <=> Riboflavin + Orthophosphate (R00548, EC 3.1.3.2). Catalysed by tartrate-resistant acid phosphatase type 5: acp5b (116320070), acp5a (116331490); low molecular weight phosphotyrosine protein phosphatase: acp1; lysosomal acid phosphatase: acp2 (116314367).
  FAD <=> FMN. FAD + H2O <=> AMP + FMN (R00160, EC 3.6.1.9). Catalysed by ectonucleotide pyrophosphatase/phosphodiesterase family member 1/3: 116317227, enpp1.
  Thiamin diphosphate <=> Thiamin monophosphate. Thiamin diphosphate + H2O <=> Thiamin monophosphate + Orthophosphate (R00615, EC 3.6.1.15). Catalysed by nucleoside-triphosphatase: ntpcr.
  Thiamin diphosphate <=> Thiamin triphosphate. Thiamin triphosphate + H2O <=> Thiamin diphosphate + Orthophosphate (R00618, EC 3.6.1.28). Catalysed by thiamine-triphosphatase: thtpa (116312686).
  Thiamin diphosphate <=> Thiamin triphosphate. Thiamin diphosphate + ADP <=> Thiamin triphosphate + AMP (R11319, EC 2.7.4.3). Catalysed by adenylate kinase: 116311134, ak5, 116316394, ak7b, ak8, ak1, 116331926, 116331942, ak4.
  1-Phosphatidyl-D-myo-inositol <=> Inositol 1-phosphate. 1-Phosphatidyl-D-myo-inositol + H2O <=> Inositol 1-phosphate + 1,2-Diacyl-sn-glycerol (R03332, EC 3.1.4.11, 4.6.1.13). Catalysed by phosphatidylinositol phospholipase C, gamma-1: 116332045, plcg1; 1-phosphatidylinositol phosphodiesterase: si:dkey-266f7.9 (116320040), 116327118; phosphatidylinositol phospholipase C, delta: plcd3a, plcd1a, plcd4a, 116326478, 116333763, plcd4b; phosphatidylinositol phospholipase C, beta: plcb3, plcb2, 116323555, 116332242, plcb1l; phosphatidylinositol phospholipase C, gamma-2: plcg2; phosphatidylinositol phospholipase C, epsilon: plce1; phosphatidylinositol phospholipase C, eta: plch2a, plch2b, plch1.
  Inositol 1-phosphate <=> myo-Inositol. Inositol 1-phosphate + H2O <=> myo-Inositol + Orthophosphate (R01185, EC 3.1.3.25). Catalysed by myo-inositol-1(or 4)-monophosphatase: 116323166, impa1, 116329632, 116329639.
  myo-Inositol + CDP-diacylglycerol <=> 1-Phosphatidyl-D-myo-inositol. CDP-diacylglycerol + myo-Inositol <=> CMP + 1-Phosphatidyl-D-myo-inositol (R01802, EC 2.7.8.11). Catalysed by CDP-diacylglycerol--inositol 3-phosphatidyltransferase: cdipt (116318637).
  1-Phosphatidyl-D-myo-inositol <=> 1-Phosphatidyl-1D-myo-inositol 3-phosphate. ATP + 1-Phosphatidyl-D-myo-inositol <=> ADP + 1-Phosphatidyl-1D-myo-inositol 3-phosphate (R03362, EC 2.7.1.137, 2.7.1.154). Catalysed by phosphatidylinositol 3-kinase: pik3c3 (116333579); phosphatidylinositol-4-phosphate 3-kinase: pik3c2a (116313962), pik3c2b (116322116), pik3c2g (116332676).
  1-Phosphatidyl-D-myo-inositol <=> 1-Phosphatidyl-1D-myo-inositol 3-phosphate. 1-Phosphatidyl-1D-myo-inositol 3-phosphate + H2O <=> 1-Phosphatidyl-D-myo-inositol + Orthophosphate (R03363, EC 3.1.3.64, 3.1.3.67). Catalysed by myotubularin: mtm1 (116321152); phosphatidylinositol-3,4,5-trisphosphate 3-phosphatase and dual-specificity protein phosphatase PTEN: ptenb (116324422), 116333805.
  1-Phosphatidyl-D-myo-inositol <=> 1-Phosphatidyl-1D-myo-inositol 4-phosphate. 1-Phosphatidyl-1D-myo-inositol 4-phosphate + H2O <=> 1-Phosphatidyl-D-myo-inositol + Orthophosphate (R11680, EC 3.1.3.-). Catalysed by phosphatidylinositol 4-phosphatase: 116318448, sacm1la (116324358); phosphatidylinositol 4-phosphatase: inpp5f (116318767).
  1-Phosphatidyl-1D-myo-inositol 4-phosphate <=> 1-Phosphatidyl-D-myo-inositol 4,5-bisphosphate. 1-Phosphatidyl-D-myo-inositol 4,5-bisphosphate + H2O <=> 1-Phosphatidyl-1D-myo-inositol 4-phosphate + Orthophosphate (R04404, EC 3.1.3.36). Catalysed by inositol polyphosphate 5-phosphatase INPP5B/F: ocrl (116317554), inpp5b (116320898); inositol polyphosphate 5-phosphatase INPP5E: inpp5e (116326128); synaptojanin: synj1 (116331400).
  1-Phosphatidyl-1D-myo-inositol 4-phosphate <=> 1-Phosphatidyl-1D-myo-inositol 3,4-bisphosphate. ATP + 1-Phosphatidyl-1D-myo-inositol 4-phosphate <=> ADP + 1-Phosphatidyl-1D-myo-inositol 3,4-bisphosphate (R05795, EC 2.7.1.154). Catalysed by phosphatidylinositol-4-phosphate 3-kinase: pik3c2a, pik3c2b, pik3c2g.
  1-Phosphatidyl-1D-myo-inositol 3,4-bisphosphate <=> 1-Phosphatidyl-1D-myo-inositol 3-phosphate. 1-Phosphatidyl-1D-myo-inositol 3,4-bisphosphate + H2O <=> 1-Phosphatidyl-1D-myo-inositol 3-phosphate + Orthophosphate (R07299, EC 3.1.3.66). Catalysed by inositol polyphosphate-4-phosphatase: inpp4aa, 116327533, inpp4b, 116332929.
  (GlcN)1 (Ino(acyl)-P)1 (Man)4 (EtN)1 (P)1 <=> (GlcN)1 (Ino(acyl)-P)1 (Man)4 (EtN)2 (P)2. Phosphatidylethanolamine + G00140 <=> 1,2-Diacyl-sn-glycerol + G00141 (R05923, EC 2.7.-.-). Catalysed by GPI ethanolamine phosphate transferase 2/3 subunit F: pigf; GPI ethanolamine phosphate transferase 3 subunit O: pigo.
  (GlcN)1 (Ino(acyl)-P)1 (Man)4 (EtN)2 (P)2 <=> (GlcN)1 (Ino(acyl)-P)1 (Man)4 (EtN)3 (P)3. Phosphatidylethanolamine + G00141 <=> 1,2-Diacyl-sn-glycerol + G00151 (R05924, EC 2.7.-.-). Catalysed by GPI ethanolamine phosphate transferase 2/3 subunit F: pigf; ethanolamine phosphate transferase 2 subunit G: pigg.
  Menaquinone <=> Menaquinol. Menaquinone + H+ + NADH <=> Menaquinol + NAD+ (R02964, EC 1.6.5.2). Catalysed by NAD(P)H dehydrogenase (quinone): 116319129, 116328788, 116328799, 116328800, 116328820, 116328822, 120432715, 120441435.
  2-Polyprenyl-6-methoxyphenol <=> 2-Polyprenyl-6-methoxy-1,4-benzoquinone. 2-Polyprenyl-6-methoxyphenol + Oxygen <=> 2-Polyprenyl-6-methoxy-1,4-benzoquinone + H2O (R08773, EC 1.14.13.-). Catalysed by 4-hydroxy-3-polyprenylbenzoate 5-hydroxylase / 2-methoxy-6-polyprenylphenol 4-hydroxylase: coq6.
  2-Polyprenyl-6-methoxy-1,4-benzoquinone <=> 2-Polyprenyl-3-methyl-6-methoxy-1,4-benzoquinone. 2-Polyprenyl-6-methoxy-1,4-benzoquinone + S-Adenosyl-L-methionine <=> 2-Polyprenyl-3-methyl-6-methoxy-1,4-benzoquinone + S-Adenosyl-L-homocysteine (R08774). Catalysed by 2-methoxy-6-polyprenyl-1,4-benzoquinol methylase: coq5.
  2-Polyprenyl-3-methyl-6-methoxy-1,4-benzoquinone <=> 2-Polyprenyl-3-methyl-5-hydroxy-6-methoxy-1,4-benzoquinone. 2-Polyprenyl-3-methyl-6-methoxy-1,4-benzoquinone + Reduced acceptor + Oxygen <=> 2-Polyprenyl-3-methyl-5-hydroxy-6-methoxy-1,4-benzoquinone + Acceptor + H2O (R08775, EC 1.14.13.-). Catalysed by 3-demethoxyubiquinol 3-hydroxylase: coq7.
  L-Homocysteine <=> L-Methionine. S-Methyl-L-methionine + L-Homocysteine <=> 2 L-Methionine (R11063, EC 2.1.1.10). Catalysed by homocysteine S-methyltransferase: zgc:172121 (116313009).
  UDP-glucose <=> D-Glucose 1-phosphate. UDP-glucose + H2O <=> UMP + D-Glucose 1-phosphate (R00287, EC 3.6.1.9). Catalysed by ectonucleotide pyrophosphatase/phosphodiesterase family member 1/3: 116317227, enpp1.
  Sucrose <=> D-Glucose + D-Fructose. Sucrose + H2O <=> D-Fructose + D-Glucose (R00801, EC 3.2.1.20). Catalysed by maltase-glucoamylase: 116330348, 116331833; lysosomal alpha-glucosidase: gaa (116313034), gaa2 (116327580); neutral alpha-glucosidase C: ganc (116318172).
  D-Glucose 1-phosphate <=> alpha-D-Glucose 1,6-bisphosphate. 3-Phospho-D-glyceroyl phosphate + D-Glucose 1-phosphate <=> 3-Phospho-D-glycerate + alpha-D-Glucose 1,6-bisphosphate (R01660, EC 2.7.1.106). Catalysed by glucose-1,6-bisphosphate synthase: pgm2l1 (116325938).
  alpha,alpha-Trehalose <=> D-Glucose. alpha,alpha-Trehalose + H2O <=> 2 D-Glucose (R00010, EC 3.2.1.28). Catalysed by alpha,alpha-trehalase: treh (116329248).
  Cellobiose <=> D-Glucose. Cellobiose + H2O <=> 2 D-Glucose (R00306, EC 3.2.1.21). Catalysed by beta-glucosidase: gba3.
  Cellodextrin <=> Cellobiose. Cellodextrin + (n-2) H2O <=> (n-2) D-Glucose + Cellobiose (R02887, EC 3.2.1.21). Catalysed by beta-glucosidase: gba3.
  beta-D-Glucoside <=> D-Glucose. beta-D-Glucoside + H2O <=> D-Glucose + ROH (R03527, EC 3.2.1.21). Catalysed by beta-glucosidase: gba3.
  UDP-glucuronate <=> D-Glucuronate. UDP-glucuronate + H2O <=> UDP + D-Glucuronate (R08615, EC 2.4.1.17). Catalysed by glucuronosyltransferase: 116316294, 116316295, 116316453, 116316552, 116321538, 116321547, 116321925, 116321939, 116323462, 116325507, 116325560, 116325570, 116325649, 116326212, 116326234, 116326242, 116326259, 116326270, 116328605, 116328608, 116330846, 116332665, 120433348, 120442166, 120442998, 120443178, 120443179, 120443180.
  D-Glucuronolactone <=> D-Glucarate. D-Glucuronolactone + NAD+ + 2 H2O <=> D-Glucarate + NADH + H+ (R02957, EC 1.2.1.3). Catalysed by aldehyde dehydrogenase (NAD+): 116311445, 116311456, aldh3a2b, 116318447, aldh16a1; aldehyde dehydrogenase family 9 member A1: aldh9a1b, aldh9a1a.1, 116334435, 116334439; aldehyde dehydrogenase family 7 member A1: aldh7a1.
  L-Arabitol <=> L-Arabinose. L-Arabitol + NAD+ <=> L-Arabinose + NADH + H+ (R01758, EC 1.1.1.21). Catalysed by aldehyde reductase: 116328721, 116328727.
  L-Arabitol <=> L-Arabinose. L-Arabitol + NADP+ <=> L-Arabinose + NADPH + H+ (R01759, EC 1.1.1.21). Catalysed by aldehyde reductase: 116328721, 116328727.
  (GlcNAc)3 (Man)3 (Asn)1 <=> (GlcNAc)3 (LFuc)1 (Man)3 (Asn)1. GDP-L-fucose + G00014 <=> GDP + G10770 (R09319, EC 2.4.1.68). Catalysed by glycoprotein 6-alpha-L-fucosyltransferase: fut8b.
  (Gal)1 (GlcNAc)3 (LFuc)1 (Man)3 (Asn)1 <=> (Gal)1 (GlcNAc)2 (LFuc)1 (Man)3 (Asn)1. G13057 + H2O <=> N-Acetyl-D-glucosamine + G13058 (R09323, EC 3.2.1.52). Catalysed by hexosaminidase: hexd (116327260).
  Indole-3-acetaldehyde <=> Indole-3-acetate. Indole-3-acetaldehyde + NAD+ + H2O <=> Indole-3-acetate + NADH + H+ (R02678, EC 1.2.1.3). Catalysed by aldehyde dehydrogenase (NAD+): 116311445, 116311456, aldh3a2b, 116318447, aldh16a1; aldehyde dehydrogenase family 9 member A1: aldh9a1b, aldh9a1a.1, 116334435, 116334439; aldehyde dehydrogenase family 7 member A1: aldh7a1.
  L-Tryptophan <=> Indolepyruvate. L-Tryptophan + H2O + Oxygen <=> Indolepyruvate + Ammonia + Hydrogen peroxide (R00677, EC 1.4.3.2). Catalysed by L-amino-acid oxidase: 116311629, 116311630, il4i1, 116313896, 116331917, 116333564.
  3,4-Dihydroxyphenylacetaldehyde <=> 3,4-Dihydroxyphenylacetate. 3,4-Dihydroxyphenylacetaldehyde + NAD+ + H2O <=> 3,4-Dihydroxyphenylacetate + NADH + H+ (R03300, EC 1.2.1.5). Catalysed by aldehyde dehydrogenase (NAD(P)+): aldh3b1, aldh3b4.
  3,4-Dihydroxyphenylacetaldehyde <=> 3,4-Dihydroxyphenylacetate. 3,4-Dihydroxyphenylacetaldehyde + NADP+ + H2O <=> 3,4-Dihydroxyphenylacetate + NADPH + H+ (R03302, EC 1.2.1.5). Catalysed by aldehyde dehydrogenase (NAD(P)+): aldh3b1, aldh3b4.

The pathway described above: Metabolic pathways - Oreochromis aureus (blue tilapia)
KEGG pathway oau01100
